One subsystem of nodulatedPlant (diCenzo-Lab/011_2023_Soybean_FBA), a genome-scale metabolic model of an organism or community that the file does not name: 5 reactions and 22 genes.
The model file names no subsystems; reactions are grouped by the subsystem or pathway that their identifiers have in BiGG, VMH, KEGG or MetaCyc, so a group may be only a fragment of its pathway.

1. Bacteroid_BIOMASS
   0.266 Bacteroid_accoa + 0.568 Bacteroid_ala__L + 0.0631 Bacteroid_amp + 0.0121 Bacteroid_arab__L + 0.2 Bacteroid_arg__L + 0.21 Bacteroid_asn__L + 0.21 Bacteroid_asp__L + 24.337 Bacteroid_atp + 1.8488 Bacteroid_bhb + 0.00048 Bacteroid_clpn160 + 0.0649 Bacteroid_cmp + 0.023 Bacteroid_cys__L + 0.0175 Bacteroid_damp + 0.0311 Bacteroid_dcmp + 0.0311 Bacteroid_dgmp + 0.0175 Bacteroid_dtmp + 0.0434 Bacteroid_fuc__L + 0.177 Bacteroid_gal + 0.1942 Bacteroid_galur + 0.0049 Bacteroid_gam + 0.4053 Bacteroid_glc_A + 0.242 Bacteroid_gln__L + 0.242 Bacteroid_glu__L + 0.433 Bacteroid_gly + 0.0817 Bacteroid_gmp + 15.885 Bacteroid_h2o + 0.074 Bacteroid_his__L + 0.21 Bacteroid_ile__L + 0.0027 Bacteroid_kdo2 + 0.345 Bacteroid_leu__L + 0.419 Bacteroid_lys__L + 0.2223 Bacteroid_man + 0.126 Bacteroid_met__L + 0.00422 Bacteroid_pchol + 0.0071 Bacteroid_pe160 + 0.0262 Bacteroid_peptidom + 0.00197 Bacteroid_pg160 + 0.172 Bacteroid_phe__L + 0.000223 Bacteroid_pheme + 0.177 Bacteroid_pro__L + 0.293 Bacteroid_ser__L + 0.251 Bacteroid_thr__L + 0.0058 Bacteroid_tllipid4 + 0.023 Bacteroid_trp__L + 0.126 Bacteroid_tyr__L + 0.0531 Bacteroid_ump + 0.317 Bacteroid_val__L + 0.0126 Bacteroid_xyl__D => 24.337 Bacteroid_adp + 0.266 Bacteroid_coa + 24.337 Bacteroid_h + 24.337 Bacteroid_pi  (cytosol)

2. Bacteroid_OF_SNF_1
   Bacteroid_ala__L [cytosol] + Bacteroid_asp__L [cytosol] + Bacteroid_bhb [cytosol] + Bacteroid_nh3 [cytosol] + 0.01 Bacteroid_pheme [cytosol] => Bacteroid_MNXM15 [extracellular space] + 0.01 Bacteroid_MNXM249 [extracellular space] + Bacteroid_MNXM32 [extracellular space] + Bacteroid_MNXM42 [extracellular space]
   Genes: (Bacteroid_bsr0470 and Bacteroid_blr0469 and Bacteroid_blr0468 and Bacteroid_blr0467) and ((Bacteroid_bll0102 or Bacteroid_bll4384 or Bacteroid_bll7600 or Bacteroid_blr3096) and (Bacteroid_bll7598 or Bacteroid_blr3098) and (Bacteroid_bll7597 or Bacteroid_bll7599) and Bacteroid_blr3097) and ((Bacteroid_bll1023 or Bacteroid_bll2909 or Bacteroid_blr4446) and (Bacteroid_blr2912 or Bacteroid_blr4447) and (Bacteroid_blr2913 or Bacteroid_blr4448) and (Bacteroid_blr3099 or Bacteroid_blr4449))

3. Bacteroid_OF_SNF_2
   Bacteroid_bhb [cytosol] + Bacteroid_nh3 [cytosol] + 0.01 Bacteroid_pheme [cytosol] => Bacteroid_MNXM15 [extracellular space] + 0.01 Bacteroid_MNXM249 [extracellular space]
   Genes: Bacteroid_bsr0470 and Bacteroid_blr0469 and Bacteroid_blr0468 and Bacteroid_blr0467

4. Bacteroid_OF_SNF_3
   Bacteroid_ala__L [cytosol] + Bacteroid_bhb [cytosol] + Bacteroid_nh3 [cytosol] + 0.01 Bacteroid_pheme [cytosol] => Bacteroid_MNXM15 [extracellular space] + 0.01 Bacteroid_MNXM249 [extracellular space] + Bacteroid_MNXM32 [extracellular space]
   Genes: (Bacteroid_bsr0470 and Bacteroid_blr0469 and Bacteroid_blr0468 and Bacteroid_blr0467) and ((Bacteroid_bll1023 or Bacteroid_bll2909 or Bacteroid_blr4446) and (Bacteroid_blr2912 or Bacteroid_blr4447) and (Bacteroid_blr2913 or Bacteroid_blr4448) and (Bacteroid_blr3099 or Bacteroid_blr4449))

5. Bacteroid_OF_SNF_4
   Bacteroid_ala__L [cytosol] + Bacteroid_bhb [cytosol] + 0.01 Bacteroid_pheme [cytosol] => 0.01 Bacteroid_MNXM249 [extracellular space] + Bacteroid_MNXM32 [extracellular space]
   Genes: (Bacteroid_bsr0470 and Bacteroid_blr0469 and Bacteroid_blr0468 and Bacteroid_blr0467) and ((Bacteroid_bll1023 or Bacteroid_bll2909 or Bacteroid_blr4446) and (Bacteroid_blr2912 or Bacteroid_blr4447) and (Bacteroid_blr2913 or Bacteroid_blr4448) and (Bacteroid_blr3099 or Bacteroid_blr4449))

Genes: Bacteroid_bsr0470, Bacteroid_blr0469, Bacteroid_blr0468, Bacteroid_blr0467, Bacteroid_bll0102, Bacteroid_bll4384, Bacteroid_bll7600, Bacteroid_blr3096, Bacteroid_bll7598, Bacteroid_blr3098, Bacteroid_bll7597, Bacteroid_bll7599, Bacteroid_blr3097, Bacteroid_bll1023, Bacteroid_bll2909, Bacteroid_blr4446, Bacteroid_blr2912, Bacteroid_blr4447, Bacteroid_blr2913, Bacteroid_blr4448, Bacteroid_blr3099, Bacteroid_blr4449

Subsystem: OF